Path2Models BMID000000141372: Sulfur metabolism
Organism: Actinobacillus pleuropneumoniae serotype 5b (strain L20)
14 reactions and 15 genes.
The model assigns no subsystems; reactions are grouped by the KEGG pathway of their KEGG reaction, so a group may be only a fragment of its pathway. Arrows are two-way because the pipeline did not curate directions.

1. O3-acetyl-L-serine:hydrogen-sulfide 2-amino-2-carboxyethyltransferase, EC 2.5.1.47, 2.5.1.49, 2.5.1.65, 4.2.99.8
   acetate + L-cysteine zwitterion ⇌ O-acetyl-L-serine zwitterion + hydrogen sulfide  (intracellular)
   Genes: APL_0248 or MetaCyc_GHV7_254_MONOMER
   KEGG R00897

2. acetyl-CoA:L-serine O-acetyltransferase, EC 2.3.1.30
   CoA + O-acetyl-L-serine zwitterion ⇌ acetyl-CoA(4-) + L-serine  (intracellular)
   Genes: APL_1511 or MetaCyc_GHV7_1547_MONOMER
   KEGG R00586

3. O4-succinyl-L-homoserine:hydrogen sulfide S-(3-amino-3-carboxypropyl)transferase, EC 2.5.1.-, 2.5.1.48, 4.2.99.9
   O-succinyl-L-homoserinate(1-) + hydrogen sulfide ⇌ homocysteine zwitterion + succinate(2-)  (intracellular)
   Genes: APL_0683
   KEGG R01288

4. hydrogen-sulfide:NADP+ oxidoreductase, EC 1.8.1.2, 1.8.2.2
   3 H2O + 3 NADP(+) + hydrogen sulfide ⇌ 3 H(+) + 3 NADPH + HSO(3)(-)  (intracellular)
   Genes: APL_1842 or APL_1843 or MetaCyc_GHV7_1909_MONOMER or MetaCyc_GHV7_1910_MONOMER
   KEGG R00858

5. Hydrogen-sulfide:ferredoxin oxidoreductase, EC 1.8.7.1
   8 H(+) + 3 reduced ferredoxin + HSO(3)(-) ⇌ 3 oxidized ferredoxin + 3 H2O + hydrogen sulfide  (intracellular)
   Genes: APL_1842 or APL_1843
   KEGG R00859

6. hydrogen-sulfide:acceptor oxidoreductase, EC 1.8.99.1
   3 H2O + hydrogen sulfide + an oxidized electron acceptor ⇌ 6 H(+) + AH2 + HSO(3)(-)  (intracellular)
   Genes: APL_1842 or APL_1843
   KEGG R00861

7. Trithionate: (acceptor) oxidoreductase, EC 1.8.99.3
   (O(3)S.S.SO(3))(2-) + H2O + 2 H2O + an oxidized electron acceptor ⇌ AH2 + 3 HSO(3)(-)  (intracellular)
   Genes: MetaCyc_GHV7_283_MONOMER
   KEGG R00295

8. adenosine 3',5'-bisphosphate,sulfite:oxidized-thioredoxin oxidoreductase (3'-phosphoadenosine-5'-phosphosulfate -forming), EC 1.8.4.8
   H(+) + thioredoxin disulfide + adenosine 3',5'-bisphosphate + HSO(3)(-) ⇌ thioredoxin + 3'-phosphoadenosine-5'-phosphosulfate  (intracellular)
   KEGG R02021

9. 3'-Phospho-5'-adenylyl sulfate 3'-phosphohydrolase, EC 3.1.3.7
   H2O + 3'-phosphoadenosine-5'-phosphosulfate ⇌ adenosine 5'-phosphosulfate + phosphate  (intracellular)
   Genes: APL_1312
   KEGG R00508

10. ATP:sulfate adenylyltransferase, EC 2.7.7.4
   H(+) + ATP + sulfate ⇌ diphosphate(3-) + adenosine 5'-phosphosulfate  (intracellular)
   Genes: APL_1844 or MetaCyc_GHV7_1911_MONOMER
   KEGG R00529

11. ATP:adenylylsulfate 3'-phosphotransferase, EC 2.7.1.25
   H(+) + 3'-phosphoadenosine-5'-phosphosulfate + ADP ⇌ adenosine 5'-phosphosulfate + ATP  (intracellular)
   Genes: APL_1312 or MetaCyc_GHV7_1911_MONOMER
   KEGG R00509

12. ADP:sulfate adenylyltransferase, EC 2.7.7.5
   H(+) + sulfate + ADP ⇌ adenosine 5'-phosphosulfate + phosphate  (intracellular)
   Genes: APL_1844
   KEGG R00530

13. Adenylylsulfate sulfohydrolase, EC 3.6.2.1
   H2O + adenosine 5'-phosphosulfate ⇌ 2 H(+) + AMP + sulfate  (intracellular)
   Genes: APL_1844
   KEGG R00531

14. thiosulfate:cyanide sulfurtranserase, EC 2.8.1.1
   H(+) + hydrogen cyanide + trioxidosulfanidosulfate(1-) ⇌ H(+) + isothiocyanic acid + HSO(3)(-)  (intracellular)
   Genes: MetaCyc_GHV7_84_MONOMER or MetaCyc_GHV7_2109_MONOMER
   KEGG R01931

Genes: APL_1844, MetaCyc_GHV7_1911_MONOMER, APL_0683, APL_0248, MetaCyc_GHV7_254_MONOMER, APL_1511, MetaCyc_GHV7_1547_MONOMER, APL_1312, APL_1842, APL_1843, MetaCyc_GHV7_1909_MONOMER, MetaCyc_GHV7_1910_MONOMER, MetaCyc_GHV7_283_MONOMER, MetaCyc_GHV7_84_MONOMER, MetaCyc_GHV7_2109_MONOMER